Cysteine and methionine metabolism in Niastella vici
Subsystem of 1703345.0 (lanl/friendlyNets), a genome-scale metabolic model of Niastella vici. It holds 18 reactions and 26 genes.
The model file names no subsystems; reactions are grouped by the subsystem or pathway that their identifiers have in BiGG, VMH, KEGG or MetaCyc, so a group may be only a fragment of its pathway.

- Acetyl-CoA + L-Serine -> CoA + O-Acetyl-L-serine in the cytosol. acetyl-CoA:L-serine O-acetyltransferase (EC 2.3.1.30), encoded by WP_081150998.1 or WP_081147671.1.
- H2S + O-Acetyl-L-serine -> Acetate + L-Cysteine in the cytosol. O3-acetyl-L-serine:hydrogen-sulfide 2-amino-2-carboxyethyltransferase (EC 2.5.1.47, 2.5.1.65), encoded by WP_245843613.1 or WP_081150678.1.
- H2O + L-Cysteine -> NH3 + Pyruvate + H+ + H2S in the cytosol. L-Cysteine hydrogen-sulfide-lyase (deaminating; pyruvate-forming) (EC 4.1.99.1, 4.4.1.1, 4.4.1.28), encoded by WP_081144764.1 or WP_081147715.1.
- O-Succinyl-L-homoserine + H2S -> Succinate + Homocysteine in the cytosol. O4-succinyl-L-homoserine:hydrogen sulfide S-(3-amino-3-carboxypropyl)transferase (EC 2.5.1.-, 2.5.1.48), encoded by WP_081151034.1 or WP_081144526.1 or WP_081149860.1.
- L-Cysteine + O-Succinyl-L-homoserine <-> Succinate + H+ + (2R)-2-azaniumyl-4-{[(2R)-2-azaniumyl-2-carboxylatoethyl]sulfanyl}butanoate in the cytosol. O-Succinyl-L-homoserine succinate-lyase (adding cysteine) (EC 2.5.1.48, 4.2.99.9), encoded by WP_081151034.1 or WP_081144526.1 or WP_081149860.1.
- Homocysteine + 5-Methyltetrahydropteroyltri-L-glutamate <-> L-Methionine + Tetrahydropteroyltri-L-glutamate in the cytosol. 5-Methyltetrahydropteroyltri-L-glutamate:L-homocysteine S-methyltransferase (EC 2.1.1.14), encoded by WP_143774037.1 or WP_081154874.1.
- H2O + ATP + L-Methionine -> Phosphate + PPi + S-Adenosyl-L-methionine + H+ in the cytosol. ATP:L-methionine S-adenosyltransferase (EC 2.5.1.6), encoded by WP_081156001.1.
- S-Adenosyl-L-methionine -> S-Adenosyl-homocysteine + H+ in the cytosol. S-adenosyl-L-methionine:premithramycin-A3' C-methyltransferase (EC 2.1.1.-), no gene assigned.
- H2O + S-Adenosyl-homocysteine <-> S-Ribosylhomocysteine + Adenine in the cytosol. S-Adenosyl-L-homocysteine homocysteinylribohydrolase (EC 3.2.2.9), encoded by WP_081146414.1 or WP_081150531.1.
- 5-Methylthioadenosine + H2O <-> Adenine + 5-Methylthio-D-ribose in the cytosol. Methylthioadenosine methylthioribohydrolase (EC 3.2.2.16, 3.2.2.9), encoded by (WP_081146414.1 or WP_081150531.1) and (WP_081146414.1 or WP_081150531.1).
- H2O + S-Adenosyl-homocysteine <-> Homocysteine + Adenosine in the cytosol. S-Adenosyl-L-homocysteine hydrolase (EC 3.3.1.1), encoded by WP_081148531.1.
- Homocysteine + 5-Methyltetrahydrofolate <-> L-Methionine + Tetrahydrofolate in the cytosol. 5-Methyltetrahydrofolate:L-homocysteine S-methyltransferase (EC 2.1.1.13), encoded by WP_081145665.1 or WP_081145922.1.
- H2O + L-Methionine + trdox <-> L-Methionine S-oxide + trdrd in the cytosol. L-methionine:oxidized-thioredoxin S-oxidoreductase (EC 1.8.4.13, 1.8.4.14), encoded by WP_081145007.1 or WP_081154746.1.
- O-Acetyl-L-homoserine + H2S2O3 + trdrd -> Acetate + H+ + Sulfite + Homocysteine + trdox in the cytosol. O-acetyl-L-homoserine acetate-lyase (L-homocysteine forming), encoded by WP_081151034.1 or WP_081144526.1 or WP_081149860.1.
- H2S + O-Acetyl-L-homoserine -> Acetate + Homocysteine in the cytosol. O-acetyl-L-homoserine:hydrogen sulfide S-(3-amino-3-carboxypropyl)transferase (EC 2.5.1.49, 4.2.99.10), encoded by WP_081151034.1 or WP_081144526.1 or WP_081149860.1.
- 2-Oxoglutarate + L-Cysteine <-> Mercaptopyruvate + L-Glutamate in the cytosol. L-Cysteine:2-oxoglutarate aminotransferase (EC 2.6.1.1, 2.6.1.3), encoded by WP_081145596.1 or WP_081151868.1 or WP_081154888.1 or WP_081152537.1 or WP_081147849.1 or WP_081144917.1.
- Acetyl-CoA + L-Homoserine -> CoA + O-Acetyl-L-homoserine in the cytosol. Acetyl-CoA:L-homoserine O-acetyltransferase (EC 2.3.1.31), encoded by WP_081151030.1.
- Succinyl-CoA + L-Homoserine -> CoA + O-Succinyl-L-homoserine in the cytosol. Succinyl-CoA:L-homoserine O-succinyltransferase (EC 2.3.1.46), no gene assigned.